Miscellaneous in Klebsiella pneumoniae subsp pneumoniae KPNIH6
Subsystem of AGORA2 Klebsiella pneumoniae subsp pneumoniae KPNIH6, a genome-scale metabolic model of Klebsiella pneumoniae subsp pneumoniae KPNIH6, version 2.01. It holds 18 reactions and 43 genes.
Reactions are grouped by the subsystem they have in other AGORA2 strains.

1. ADP:alpha-D-aldose-1-phosphate adenylyltransferase (AAPAT)
   ADP + beta-L-Aldose 1-phosphate <=> ADP-aldose + phosphate  (cytoplasm)
   Genes: WP_002915159.1

2. Amide hydrolase (AMDH)
   Amide + H2O <=> R total + Ammonium  (cytoplasm)
   Genes: WP_002883011.1 or KPNIH6_RS15560 or KPNIH6_RS10280

3. cyclic 2,3-diphosphoglycerate synthase (CSDPGS)
   2,3-bisphosphonato-D-glycerate(5-) + ATP + H+ <=> ADP + Cyclic 2,3-bisphospho-D-glycerate + phosphate  (cytoplasm)
   Genes: WP_002915113.1 or KPNIH6_RS15095

4. D-Glyceraldehyde 3-phosphate phosphatase (GLYALDPP)
   L-arginine + Glyceraldehyde 3-phosphate <=> H+ + L-N2-(2-Carboxyethyl)arginine + phosphate  (cytoplasm)
   Genes: KPNIH6_RS24995 or WP_002918382.1

5. Carboxylic Acid Dissociation (H2CO3D), EC 4.2.1.1
   CO2 + H2O <=> H+ + Bicarbonate  (cytoplasm)
   Genes: WP_004152196.1 or KPNIH6_RS07840 or KPNIH6_RS08480 or KPNIH6_RS05095 or WP_002907811.1 or WP_002888821.1 or WP_004152949.1

6. Peptidylproline Cis-Trans-Isomerase (HMR_9492), EC 5.2.1.8
   Peptidylproline-(Omega=0) <=> Peptidylproline-(Omega=180)  (cytoplasm)
   Genes: WP_002920140.1 or WP_002891856.1

7. Aminoacyl-tRNA Aminoacylhydrolase (HMR_9522), EC 3.1.1.29
   N-Substituted-Aminoacyl-tRNA + H2O => N-Substituted-Amino-Acid + tRNA  (cytoplasm)
   Genes: KPNIH6_RS05910

8. Peptide-L-Aspartate, 2-Oxoglutarate:Oxygen Oxidoreductase (3-Hydroxylating) (HMR_9532), EC 1.14.11.16
   Peptide-L-Aspartate + 2-Oxoglutarate + O2 => Peptide-3-Hydroxy-L-Aspartate + CO2 + Succinate  (cytoplasm)
   Genes: WP_004188912.1

9. GTP:5-Hydroxy-L-Lysine O-Phosphotransferase (HMR_9801), EC 2.7.1.81
   GTP + erythro-5-hydroxy-L-lysinium(1+) <=> 5-phosphonooxy-L-lysine + GDP  (cytoplasm)
   Genes: WP_002913833.1

10. 2-Oxo-acid carboxy-lyase (OACL)
   2-Oxocarboxylate + H+ <=> Aldehyde + CO2  (cytoplasm)
   Genes: KPNIH6_RS23820

11. primary_alcohol:NAD+ oxidoreductase (POHNADOR)
   Primary alcohol + NAD+ <=> Aldehyde + H+ + NADH  (cytoplasm)
   Genes: WP_004151427.1 or WP_004151164.1 or KPNIH6_RS16115 or WP_002904422.1 or KPNIH6_RS16495 or KPNIH6_RS05085 or KPNIH6_RS18185 or WP_002901714.1 or WP_002886990.1 or KPNIH6_RS10815 or KPNIH6_RS14225 or KPNIH6_RS0128795 or WP_004151585.1 or WP_002901258.1

12. alcohol:NAD+ oxidoreductase (OHNADOR)
   2-Hydroxymethylnaphthalene + NAD+ <=> 2-Naphthaldehyde + H+ + NADH  (cytoplasm)
   Genes: KPNIH6_RS0128795 or KPNIH6_RS14225 or WP_004151585.1 or WP_002901714.1 or WP_002886990.1 or KPNIH6_RS10815 or WP_002901258.1 or WP_004151164.1 or KPNIH6_RS16115 or WP_004151427.1 or KPNIH6_RS18185 or KPNIH6_RS16495 or WP_002904422.1 or KPNIH6_RS05085

13. alcohol:NAD+ oxidoreductase (OHOR)
   1-Hydroxymethylnaphthalene + NAD+ <=> 1-Naphthaldehyde + H+ + NADH  (cytoplasm)
   Genes: WP_002901258.1 or KPNIH6_RS10815 or WP_002886990.1 or WP_002901714.1 or KPNIH6_RS14225 or KPNIH6_RS0128795 or WP_004151585.1 or WP_002904422.1 or KPNIH6_RS16495 or KPNIH6_RS05085 or KPNIH6_RS18185 or WP_004151427.1 or WP_004151164.1 or KPNIH6_RS16115

14. Orthophosphoric-monoester phosphohydrolase (alkaline optimum) (OPMEPH)
   H2O + Phosphate monoester <=> H+ + alcohol + phosphate  (cytoplasm)
   Genes: WP_004151530.1 or WP_002895889.1

15. NAD+:peptide-diphthamide N-(ADP-D-ribosyl)transferase (PDT)
   NAD+ + Peptide diphthamide <=> H+ + Nicotinamide + Peptide N-(ADP-D-ribosyl)diphthamide  (cytoplasm)
   Genes: KPNIH6_RS21310 or WP_002887787.1

16. [Acetyl-CoA carboxylase] phosphate phosphohydrolase (PPH)
   [Acetyl-CoA carboxylase] phosphate + H2O <=> [Acetyl-CoA carboxylase] + H+ + phosphate  (cytoplasm)
   Genes: WP_004152837.1

17. Peroxidase (Multiple Substrates) (PRDX), EC 1.11.1.21, 1.11.1.6, 1.11.1.7
   Hydrogen peroxide + methanol => formaldehyde + 2 H2O  (cytoplasm)
   Genes: KPNIH6_RS09200 or KPNIH6_RS09425 or WP_002898921.1 or KPNIH6_RS09425

18. Secondary_alcohol:NAD+ oxidoreductase (SOHOR)
   Secondary alcohol + NAD+ <=> H+ + Ketone + NADH  (cytoplasm)
   Genes: KPNIH6_RS18185 or WP_002904422.1 or KPNIH6_RS16495 or KPNIH6_RS05085 or KPNIH6_RS16115 or WP_004151164.1 or WP_004151427.1 or WP_002901258.1 or KPNIH6_RS14225 or KPNIH6_RS0128795 or WP_004151585.1 or WP_002886990.1 or WP_002901714.1 or KPNIH6_RS10815

Genes: WP_002915159.1, WP_002883011.1, KPNIH6_RS15560, KPNIH6_RS10280, WP_002915113.1, KPNIH6_RS15095, KPNIH6_RS24995, WP_002918382.1, WP_004152196.1, KPNIH6_RS07840, KPNIH6_RS08480, KPNIH6_RS05095, WP_002907811.1, WP_002888821.1, WP_004152949.1, WP_002920140.1, WP_002891856.1, KPNIH6_RS05910, WP_004188912.1, WP_002913833.1, KPNIH6_RS23820, KPNIH6_RS0128795, KPNIH6_RS14225, WP_004151585.1, WP_002901714.1, WP_002886990.1, KPNIH6_RS10815, WP_002901258.1, WP_004151164.1, KPNIH6_RS16115, WP_004151427.1, KPNIH6_RS18185, KPNIH6_RS16495, WP_002904422.1, KPNIH6_RS05085, WP_004151530.1, WP_002895889.1, KPNIH6_RS21310, WP_002887787.1, WP_004152837.1, KPNIH6_RS09200, KPNIH6_RS09425, WP_002898921.1